# Sulfur cycle - Prevotella jejuni
KEGG pathway pje01320
Organism: Prevotella jejuni (Prokaryotes > Bacteria > Bacteroidota > Prevotella)
Derived from the reference map by orthology, which does not show that the pathway is active here.
Class: Pathway map

[Reactions]
  Hydrogen sulfide => L-Cysteine. O-Acetyl-L-serine + Hydrogen sulfide <=> L-Cysteine + Acetate (R00897, EC 2.5.1.47). Catalysed by cysteine synthase: cysK (CRM71_06445).

[Modules complete in this genome]
  Cysteine biosynthesis, serine => cysteine (M00021)
